Selenoamino acid metabolism in Chlamydomonas reinhardtii
Subsystem of iCre1355_hetero (FarukEfe/McMasterU-iGEM-2025-Modelling), a genome-scale metabolic model of Chlamydomonas reinhardtii. It holds 18 reactions and 18 genes.

reaction | equation | compartment | EC | gene rule | PMID
ACSERLh: O3-Acetyl-L-serine acetate-lyase (adding hydrogen sulfide), chloroplast | O-Acetyl-L-serine + Selenide <-> Selenocysteine + Acetate + 2 H+ | chloroplast | 2.5.1.47 | Cre16.g685550.t1.2 or Cre03.g172850.t1.2 | -
ACHMSSELCYSLh: O-Acetylhomoserine succinate-lyase (adding cysteine), chloroplast | O-Acetyl-L-homoserine + Selenocysteine -> Selenocystathionine + Acetate | chloroplast | 2.5.1.48 | Cre03.g144627.t1.1 | -
SELCYSTLh: Selenocystathionine L-homocysteine-lyase (deaminating), chloroplast | Selenocystathionine + H2O -> Selenohomocysteine + Ammonium + Pyruvate + H+ | chloroplast | 4.4.1.8 | Cre16.g669550.t1.2 | -
PHOMSELCYSLh: O-Phosphorylhomoserine succinate-lyase (adding cysteine), chloroplast | O-Phospho-L-homoserine + Selenocysteine + H+ -> Selenocystathionine + Phosphate | chloroplast | 2.5.1 | Cre03.g144627.t1.1 | -
SUCHMSSELCYSLh: O-Succinyl-L-homoserine succinate-lyase (adding cysteine), chloroplast | O-Succinyl-L-homoserine + Selenocysteine -> Selenocystathionine + Succinate | chloroplast | 2.5.1.48 | Cre03.g144627.t1.1 | -
SEAHCYSHYD: Se-Adenosylselenohomocysteine hydrolase | Se-Adenosylselenohomocysteine + H2O <-> Adenosine + Selenohomocysteine + H+ | cytosol | 3.3.1.1 | Cre03.g204250.t1.2 | -
SELTORc: Selenite:ferredoxin oxidoreductase, cytosol | Selenite + 6 Reduced ferredoxin -> Selenide + 6 Oxidized ferredoxin + 3 H2O + 6 H+ | cytosol | 1.8.7.1 | Cre08.g365692.t1.1 and (Cre01.g006100.t1.2 or Cre12.g487900.t1.2 or Cre06.g291650.t1.2) | -
ACSERL: O3-Acetyl-L-serine acetate-lyase (adding hydrogen sulfide), cytosol | O-Acetyl-L-serine + Selenide <-> Selenocysteine + Acetate + 2 H+ | cytosol | 2.5.1.47 | Cre16.g664250.t1.2 or Cre16.g685550.t1.2 or Cre03.g172850.t1.2 or Cre08.g367600.t1.2 | -
ACHMSSELCYSL: O-Acetylhomoserine succinate-lyase (adding cysteine), cytosol | O-Acetyl-L-homoserine + Selenocysteine -> Selenocystathionine + Acetate | cytosol | 2.5.1.48 | Cre03.g144627.t1.1 | -
SELCYSTL: Selenocystathionine L-homocysteine-lyase (deaminating), cytosol | Selenocystathionine + H2O -> Selenohomocysteine + Ammonium + Pyruvate + H+ | cytosol | 4.4.1.8 | Cre16.g669550.t1.2 | -
PHOMSELCYSL: O-Phosphorylhomoserine succinate-lyase (adding cysteine), cytosol | O-Phospho-L-homoserine + Selenocysteine + H+ -> Selenocystathionine + Phosphate | cytosol | 2.5.1 | Cre03.g144627.t1.1 | -
SELCYSLY2: Selenocysteine reductase | Selenocysteine + Pyridoxine phosphate + H+ -> Selenide + L-Alanine + Pyridoxal phosphate | cytosol | - | Cre12.g525650.t1.2 or Cre07.g322000.t1.2 | -
SUCHMSSELCYSL: O-Succinyl-L-homoserine succinate-lyase (adding cysteine), cytosol | O-Succinyl-L-homoserine + Selenocysteine -> Selenocystathionine + Succinate | cytosol | 2.5.1.48 | Cre03.g144627.t1.1 | -
SELTORm: Selenite:ferredoxin oxidoreductase, mitochondria | Selenite + 6 Reduced ferredoxin -> Selenide + 6 Oxidized ferredoxin + 3 H2O + 6 H+ | mitochondria | 1.8.7.1 | Cre08.g365692.t1.1 and Cre12.g559950.t1.2 | -
ACSERLm: O3-Acetyl-L-serine acetate-lyase (adding hydrogen sulfide), mitochondria | O-Acetyl-L-serine + Selenide <-> Selenocysteine + Acetate + 2 H+ | mitochondria | 2.5.1.47 | Cre16.g685550.t1.2 or Cre03.g172850.t1.2 or Cre08.g367600.t1.2 | -
SLDK: selenide, water dikinase | ATP + Selenide + H2O -> AMP + Selenophosphate + Phosphate + 2 H+ | mitochondria | 2.7.9.3 | Cre13.g562501.t1.1 | -
SLCS: Selenocysteine synthase | L-Seryl-tRNA(Sec) + Selenophosphate -> L-Selenocysteinyl-tRNA(Sec) + Phosphate | mitochondria | 2.9.1.1 | - | -
SECYSTL: selenocysteine---tRNA ligase | ATP + L-Serine + tRNA(Sec) -> AMP + Diphosphate + L-Seryl-tRNA(Sec) + H+ | mitochondria | 6.1.1.11 | Cre02.g082877.t1.1 or Cre03.g189400.t1.2 or Cre02.g082825.t1.1 | -